One subsystem of AGORA2 Escherichia coli MS 182 1, a genome-scale metabolic model of Escherichia coli MS 182 1, version 2.01: 19 reactions and 32 genes.

1. 3, 4-Dihydroxyphenylethyleneglycol:NAD+ Oxidoreductase, EC 1.1.1.1
   3,4-Dihydroxymandelaldehyde + H+ + NADH ⇌ 3,4-Dihydroxyphenylethyleneglycol + NAD+  (cytosol)
   Genes: WP_000737352.1 or HMPREF9548_RS03345 or HMPREF9548_RS14810 or HMPREF9548_RS19100 or HMPREF9548_RS07165 or WP_001058802.1 or WP_000855625.1 or HMPREF9548_RS14165 or WP_024198676.1

2. 3-Hydroxyphenylacetate,NADH:oxygen oxidoreductase (3-hydroxylating), EC 1.14.13.3
   3-Hydroxyphenylacetate + H+ + NADH + O2 → (3,4-dihydroxyphenyl)acetate + H2O + NAD+  (cytosol)
   Genes: HMPREF9548_RS04095

3. 3,4-dihydroxyphenylacetate 2,3-dioxygenase, EC 1.13.11.15
   (3,4-dihydroxyphenyl)acetate + O2 → 5-Carboxymethyl-2-hydroxymuconate semialdehyde + H+  (cytosol)
   Genes: (HMPREF9548_RS04125 or WP_000516990.1) or (WP_000516990.1 or HMPREF9548_RS04125)

4. 4 carboxy 2 hydroxymuconate 6 semialdehyde dehydrogenase, EC 1.1.1.312
   5-Carboxymethyl-2-hydroxymuconate semialdehyde + H2O + NAD+ → 5-Carboxymethyl-2-hydroxymuconate + 2 H+ + NADH  (cytosol)
   Genes: WP_000757512.1 or HMPREF9548_RS04130

5. 5 carboxymethyl 2 hydroxymuconate delta isomerase, EC 5.3.3.10
   5-Carboxymethyl-2-hydroxymuconate ⇌ 5-Carboxy-2-oxohept-3-enedioate  (cytosol)
   Genes: HMPREF9548_RS04120

6. 5 carboxy 2 oxohept 3 enedioate decarboxylation, EC 4.1.1.68
   5-Carboxy-2-oxohept-3-enedioate + H+ → 2-Hydroxyhepta-2-4-dienedioate + CO2  (cytosol)
   Genes: HMPREF9548_RS04135

7. 2-hydroxyhepta-2,4-diene-1,7-dioate isomerase, EC 4.1.1.68
   2-Hydroxyhepta-2-4-dienedioate ⇌ 2-Oxohept-3-ene-1,7-dioate  (cytosol)
   Genes: WP_000679075.1 or HMPREF9548_RS04135

8. 2-oxo-hept-3-ene-1,7-dioate hydratase, EC 4.2.1.-
   2-Oxohept-3-ene-1,7-dioate + H2O → 2,4-Dihydroxyhept-2-enedioate  (cytosol)
   Genes: HMPREF9548_RS04115 or WP_000459750.1

9. 2,4-dihydroxyhept-2-ene-1,7-dioic acid aldolase, EC 4.1.2.52
   2,4-Dihydroxyhept-2-enedioate → Pyruvate + Succinic semialdehyde  (cytosol)
   Genes: HMPREF9548_RS04110

10. Arogenate dehydrogenase (NAD+), EC 1.3.1.43
   L-Arogenate + NAD+ ⇌ CO2 + NADH + L-tyrosine  (cytosol)
   Genes: 749545.3.3499_10_23.peg

11. 2-iminoacetate synthase
   S-Adenosyl-L-methionine + NADPH + L-tyrosine ⇌ 5-Deoxyadenosine + H+ + Iminoglycine + L-methionine + NADP+ + p-Cresol  (cytosol)
   Genes: 749545.3.3706.peg

12. Tyrosine Transaminase, EC 2.6.1.1, 2.6.1.5, 2.6.1.57, 2.6.1.9
   2-Oxoglutarate + L-tyrosine ⇌ 3-(4-hydroxyphenyl)pyruvate + L-glutamate  (cytosol)
   Genes: 749545.3.2354_16.peg or 749545.3.3226_21.peg or 749545.3.4225_21.peg or 749545.3.4286_20.peg

13. 4-Hydroxyphenylpyruvate:Oxygen Oxidoreductase, EC 1.13.11.27
   3-(4-hydroxyphenyl)pyruvate + O2 → CO2 + homogentisate  (cytosol)
   Genes: HMPREF9548_RS20490 or HMPREF9548_RS20490

14. 4-Hydroxyphenylpyruvate:oxygen oxidoreductase (decarboxylating)
   2 3-(4-hydroxyphenyl)pyruvate + O2 → 2 4-hydroxyphenylacetate + 2 CO2  (cytosol)
   Genes: WP_000815351.1

15. 4-hydroxyphenylacetate,nadh[c]:oxygen oxidoreductase (3-hydroxylating), EC 1.14.13.3
   4-hydroxyphenylacetate + H+ + NADH + O2 → (3,4-dihydroxyphenyl)acetate + H2O + NAD+  (cytosol)
   Genes: HMPREF9548_RS04095

16. 3-Maleylpyruvate cis-trans-isomerase
   Maleylpyruvate ⇌ 3-Fumarylpyruvate  (cytosol)
   Genes: WP_000969388.1 or WP_000861334.1

17. prephenate dehydrogenase, EC 1.3.1.12
   NAD+ + Prephenate → 3-(4-hydroxyphenyl)pyruvate + CO2 + NADH  (cytosol)
   Genes: 749545.3.3499_10_23.peg

18. PrephenateNADP+ oxidoreductase(decarboxylating), EC 1.3.1.13
   NADP+ + Prephenate → 3-(4-hydroxyphenyl)pyruvate + CO2 + NADPH  (cytosol)
   Genes: HMPREF9548_RS07495

19. Tyramine:Oxygen Oxidoreductase (Deaminating) (Flavin-Containing) (Cytosol), EC 1.4.3.21, 1.4.3.4, 1.4.9.2, 1.4.99.4
   H2O + O2 + Tyramine → (4-hydroxyphenyl)acetaldehyde + Hydrogen peroxide + Ammonium  (cytosol)
   Genes: HMPREF9548_RS18085

Genes: 749545.3.3706.peg, WP_000737352.1, HMPREF9548_RS03345, HMPREF9548_RS14810, HMPREF9548_RS19100, HMPREF9548_RS07165, WP_001058802.1, WP_000855625.1, HMPREF9548_RS14165, WP_024198676.1, HMPREF9548_RS20490, WP_000815351.1, HMPREF9548_RS04095, WP_000757512.1, HMPREF9548_RS04130, HMPREF9548_RS04135, HMPREF9548_RS04120, HMPREF9548_RS04110, HMPREF9548_RS04125, WP_000516990.1, WP_000679075.1, 749545.3.3499_10_23.peg, WP_000969388.1, WP_000861334.1, HMPREF9548_RS04115, WP_000459750.1, HMPREF9548_RS07495, HMPREF9548_RS18085, 749545.3.2354_16.peg, 749545.3.3226_21.peg, 749545.3.4225_21.peg, 749545.3.4286_20.peg

Subsystem: Tyrosine metabolism